phaeogem Ectocarpus sp3 FEMALE: adenosine ribonucleotides de novo biosynthesis
Organism: Ectocarpus
3 reactions and 33 genes.

1. ATP:AMP phosphotransferase (ADENYL-KIN-RXN)
   ATP + AMP <=> 2 ADP  (cytosol)
   Genes: (Ecto_sp3_F_contig686_14940_1) or (Ecto_sp3_F_contig24613_7429_1) or (Ecto_sp3_F_contig13748_2773_1) or (Ecto_sp3_F_contig6040_14009_1) or (Ecto_sp3_F_contig7045_15138_1) or (Ecto_sp3_F_contig42025_11144_1) or (Ecto_sp3_F_contig11322_1142_1) or (Ecto_sp3_F_contig3824_10480_1) or (Ecto_sp3_F_contig2363_7142_1) or (Ecto_sp3_F_contig297_8754_1) or (Ecto_sp3_F_contig325_9392_1) or (Ecto_sp3_F_contig11401_1202_1) or (Ecto_sp3_F_contig1110_977_1) or (Ecto_sp3_F_contig668_14740_1) or (Ecto_sp3_F_contig5294_12935_1) or (Ecto_sp3_F_contig1076_711_1) or (Ecto_sp3_F_contig44207_11498_1) or (Ecto_sp3_F_contig3742_10334_1) or (Ecto_sp3_F_contig36820_10232_1) or (Ecto_sp3_F_contig3790_10409_1) or (Ecto_sp3_F_contig686_14940_1 and Ecto_sp3_F_contig59782_13921_1) or (Ecto_sp3_F_contig442_11495_1) or (Ecto_sp3_F_contig442_11496_1) or (Ecto_sp3_F_contig59782_13921_1) or (Ecto_sp3_F_contig3460_9808_1) or (Ecto_sp3_F_contig44207_11498_1 and Ecto_sp3_F_contig5294_12935_1) or (Ecto_sp3_F_contig442_11495_1 and Ecto_sp3_F_contig442_11496_1) or (Ecto_sp3_F_contig11647_1386_1) or (Ecto_sp3_F_contig3790_10409_1 and Ecto_sp3_F_contig15832_4015_1) or (Ecto_sp3_F_contig1170_1423_1 and Ecto_sp3_F_contig29367_8684_1 and Ecto_sp3_F_contig9496_17602_1)

2. IMP:L-aspartate ligase (GDP-forming) (ADENYLOSUCCINATE-SYNTHASE-RXN)
   IMP + L-aspartate + GTP => GDP + 2 H+ + N6-(1,2-dicarboxyethyl)AMP + phosphate  (cytosol)
   Genes: Ecto_sp3_F_contig16437_4332_1

3. N6-(1,2-Dicarboxyethyl)AMP AMP-lyase (AMPSYN-RXN)
   N6-(1,2-dicarboxyethyl)AMP => AMP + fumarate  (cytosol)
   Genes: (Ecto_sp3_F_contig3775_10381_1) or (Ecto_sp3_F_contig6699_14761_1) or (Ecto_sp3_F_contig4144_11036_1)

Genes: Ecto_sp3_F_contig686_14940_1, Ecto_sp3_F_contig24613_7429_1, Ecto_sp3_F_contig13748_2773_1, Ecto_sp3_F_contig6040_14009_1, Ecto_sp3_F_contig7045_15138_1, Ecto_sp3_F_contig42025_11144_1, Ecto_sp3_F_contig11322_1142_1, Ecto_sp3_F_contig3824_10480_1, Ecto_sp3_F_contig2363_7142_1, Ecto_sp3_F_contig297_8754_1, Ecto_sp3_F_contig325_9392_1, Ecto_sp3_F_contig11401_1202_1, Ecto_sp3_F_contig1110_977_1, Ecto_sp3_F_contig668_14740_1, Ecto_sp3_F_contig5294_12935_1, Ecto_sp3_F_contig1076_711_1, Ecto_sp3_F_contig44207_11498_1, Ecto_sp3_F_contig3742_10334_1, Ecto_sp3_F_contig36820_10232_1, Ecto_sp3_F_contig3790_10409_1, Ecto_sp3_F_contig59782_13921_1, Ecto_sp3_F_contig442_11495_1, Ecto_sp3_F_contig442_11496_1, Ecto_sp3_F_contig3460_9808_1, Ecto_sp3_F_contig11647_1386_1, Ecto_sp3_F_contig15832_4015_1, Ecto_sp3_F_contig1170_1423_1, Ecto_sp3_F_contig29367_8684_1, Ecto_sp3_F_contig9496_17602_1, Ecto_sp3_F_contig16437_4332_1, Ecto_sp3_F_contig3775_10381_1, Ecto_sp3_F_contig6699_14761_1, Ecto_sp3_F_contig4144_11036_1